One subsystem of 1263051.0 (lanl/friendlyNets), a genome-scale metabolic model of Bacteroides pectinophilus CAG:437: 5 reactions and 3 genes.
The model file names no subsystems; reactions are grouped by the subsystem or pathway that their identifiers have in BiGG, VMH, KEGG or MetaCyc, so a group may be only a fragment of its pathway.

1. ATP:pyridoxal 5'-phosphotransferase, EC 2.7.1.35
   Pyridoxal + ATP -> Pyridoxal phosphate + ADP + H+  (cytosol)
   Genes: CDD56342.1

2. O-Phospho-4-hydroxy-L-threonine phospho-lyase (adding water), EC 4.2.3.1
   4-(Phosphonooxy)-threonine + H2O -> 4-Hydroxy-L-threonine + Phosphate  (cytosol)
   Genes: CDD55341.1

3. ATP:pyridoxine 5'-phosphotransferase, EC 2.7.1.-, 2.7.1.35
   Pyridoxol + ATP -> Pyridoxine phosphate + ADP + H+  (cytosol)
   Genes: CDD56342.1

4. ATP:pyridoxal 5'-phosphotransferase, EC 2.7.1.35
   PM + ATP -> Pyridoxamine phosphate + ADP + H+  (cytosol)
   Genes: CDD56342.1

5. O-Phospho-4-hydroxy-L-threonine:2-oxoglutarate aminotransferase, EC 2.6.1.52
   2-Oxoglutarate + 4-(Phosphonooxy)-threonine <-> 2-Oxo-3-hydroxy-4-phosphobutanoate + L-Glutamate  (cytosol)
   Genes: CDD55619.1

Subsystem: Vitamin B6 metabolism